One subsystem of 53345.74 (emmamglass/PATHGENN), a genome-scale metabolic model of Enterococcus durans: 3 reactions and 1 gene.
The model file names no subsystems; reactions are grouped by the subsystem or pathway that their identifiers have in BiGG, VMH, KEGG or MetaCyc, so a group may be only a fragment of its pathway.

reaction | equation | compartment | EC | gene rule | PMID
(-)-Limonene,NADPH:oxygen oxidoreductase (6-hydroxylating) | NADPH + O2 + H+ + Limonene → (-)-trans-Carveol + H2O + NADP | cytosol | 1.14.13.48 | ag:AAC25032 | -
Carveol Dehydrogenase | NADP + (-)-trans-Carveol ⇌ Carvol + NADPH + H+ | cytosol | 1.1.1.243 | ag:AAC25032 | -
(-)-Limonene,NADPH:oxygen oxidoreductase (7-hydroxylating) | NADPH + O2 + H+ + Limonene → Perillyl alcohol + H2O + NADP | cytosol | 1.14.13.49 | ag:AAC25032 | -

Subsystem: Monoterpenoid biosynthesis